AGORA2 Clostridioides difficile QCD 97b34: Alanine and aspartate metabolism
Organism: Clostridioides difficile QCD 97b34
13 reactions and 13 genes.

reaction | equation | compartment | EC | gene rule | PMID
N-Acetyl-L-Aspartate Amidohydrolase | N-acetyl-L-aspartate(2-) + H2O => Acetate + L-aspartate | cytosol | 3.5.1.15 | QAD_RS0207035 | -
Argininosuccinate Synthase | L-aspartate + ATP + L-citrulline => AMP + N(omega)-(L-Arginino)succinate + H+ + Diphosphate | cytosol | 6.3.4.5 | 479833.4.1402_23.peg | -
Argininosuccinate Lyase | N(omega)-(L-Arginino)succinate <=> L-arginine + Fumarate | cytosol | 4.3.2.1 | 479833.4.2079_26.peg or 479833.4.864_25.peg | -
Asparagine Synthase (Glutamine-Hydrolysing) | L-aspartate + ATP + L-glutamine + H2O => AMP + L-asparagine + L-glutamate + H+ + Diphosphate | cytosol | 6.3.5.4 | 479833.4.1245_12.peg or 479833.4.3582_11.peg | -
L-Asparagine Amidohydrolase / Cyanoamino Acid Metabolism / Nitrogen Metabolism Ec:3.5.1.1 Ec:3.5.1.38 | L-asparagine + H2O => L-aspartate + Ammonium | cytosol | 3.5.1.38 | 479833.4.2096_15.peg | -
asparagine synthetase | L-aspartate + ATP + Ammonium => AMP + L-asparagine + H+ + Diphosphate | cytosol | 6.3.1.1 | 479833.4.2272.peg | -
L-aspartate 4-carboxy-lyase (L-alanine-forming) | L-aspartate + H+ <=> L-alanine + CO2 | cytosol | 4.1.1.12 | 479833.4.2095.peg | -
Alanine glyoxylate aminotransferase (irreversible) | L-alanine + glyoxylate => Glycine + Pyruvate | cytosol | 2.6.1.44 | unknown gene and QAD_RS0204990 | -
L-alanine dehydrogenase | L-alanine + H2O + NAD+ => H+ + NADH + Ammonium + Pyruvate | cytosol | 1.4.1.1 | - | -
Alanine Racemase | L-alanine <=> D-alanine | cytosol | 5.1.1.1 | 479833.4.3051.peg | -
D-alanine--D-alanine ligase (EC 6.3.2.4) | 2 D-alanine + ATP => ADP + D-Alanyl-D-alanine + H+ + phosphate | cytosol | 6.3.2.4 | - | -
L-aspartase | L-aspartate => Fumarate + Ammonium | cytosol | 4.3.1.1 | - | -
Aspartate Transaminase | 2-Oxoglutarate + L-aspartate <=> L-glutamate + Oxaloacetate | cytosol | 2.6.1.1 | 479833.4.1950.peg or 479833.4.2408.peg | -